# Novobiocin biosynthesis - Erwinia sp. Ejp617
KEGG pathway erj00401
Organism: Erwinia sp. Ejp617 (Prokaryotes > Bacteria > Enterobacteria > Erwinia)
Genes are placed on KEGG's reference pathway by orthology. The organism may not use every step.
Class: Metabolism > Biosynthesis of other secondary metabolites

Reactions
L-Tyrosine <=> 3-(4-Hydroxyphenyl)pyruvate. L-Tyrosine + 2-Oxoglutarate <=> 3-(4-Hydroxyphenyl)pyruvate + L-Glutamate (R00734, EC 2.6.1.1, 2.6.1.57, 2.6.1.9). Catalysed by aspartate aminotransferase: aspC (EJP617_24640); histidinol-phosphate aminotransferase: hisC (EJP617_32810); aromatic-amino-acid transaminase: tyrB (EJP617_07930).
Prephenate => 3-(4-Hydroxyphenyl)pyruvate. Prephenate + NAD+ <=> 3-(4-Hydroxyphenyl)pyruvate + CO2 + NADH + H+ (R01728, EC 1.3.1.12). Catalysed by chorismate mutase / prephenate dehydrogenase: tyrA (EJP617_19600).
